MAGs_co_8030 (ParkinsonLab/ChickenGIT_modeling): 2-methylcitrate cycle II
Organism: an organism or community that the file does not name
3 reactions.

reaction | equation | compartment | EC | gene rule | PMID
rxn00674_c0: Propanoate:CoA ligase (AMP-forming) | ATP + CoA + Propionate => H+ + PPi + AMP + Propionyl-CoA | cytosol | 6.2.1.17 | - | -
rxn00986_c0: ATP:propanoate adenylyltransferase | ATP + Propionate => PPi + Propionyladenylate | cytosol | 6.2.1.17 | - | -
rxn00675_c0: Propionyladenylate:CoA propionyltransferase | CoA + Propionyladenylate => H+ + AMP + Propionyl-CoA | cytosol | 6.2.1.17 | - | -